Xenobiotics metabolism in an organism or community that the file does not name (part 1 of 2)
Subsystem of blankName (saezlab/metabo-usecases), a genome-scale metabolic model of an organism or community that the file does not name. It holds 158 reactions and 103 genes.

1. Benzpyrene, NADPH:oxygen oxidoreductase (RH-hydroxylating or -epoxidizing), EC 1.14.14.1
   benzo[a]pyrene + H+ + NADPH + O2 → benzo[a]pyrene-9,10-oxide + H2O + NADP+  (cytosol)
   Genes: Cyp1a1 or Cyp1b1 or Cyp2c29 or Cyp2c38 or Cyp2c39 or Cyp2c55 or Cyp2c65 or Cyp2c66 or Cyp3a13 or Cyp3a16 or Cyp3a41a or Cyp3a41b or Cyp3a44 or Cyp3a57
   KEGG R07079; MetaNetX MNXR110787

2. MAR06997
   benzo[a]pyrene-9,10-oxide → 9-hydroxybenzo[a]pyrene  (cytosol)
   KEGG R07086; MetaNetX MNXR110794

3. 9-hydroxybenzo[a]pyrene, NADPH:oxygen oxidoreductase (RH-hydroxylating or -epoxidizing), EC 1.14.14.1
   9-hydroxybenzo[a]pyrene + H+ + NADPH + O2 → 9-hydroxybenzo[a]pyrene-4,5-oxide + H2O + NADP+  (cytosol)
   Genes: Cyp1a1 or Cyp1b1 or Cyp2c29 or Cyp2c38 or Cyp2c39 or Cyp2c55 or Cyp2c65 or Cyp2c66 or Cyp3a13 or Cyp3a16 or Cyp3a41a or Cyp3a41b or Cyp3a44 or Cyp3a57
   KEGG R07087; MetaNetX MNXR110795

4. Microsomal Epoxide Hydrolase, EC 3.3.2.9
   benzo[a]pyrene-9,10-oxide + H2O → 2 H+ + Benzo[A]Pyrene-9,10-Diol  (cytosol)
   Genes: Ephx2
   MetaNetX MNXR104051

5. Benzpyrene,NADPH:oxygen oxidoreductase (RH-hydroxylating or -epoxidizing), EC 1.14.14.1
   benzo[a]pyrene + H+ + NADPH + O2 → benzo[a]pyrene-7,8-oxide + H2O + NADP+  (cytosol)
   Genes: Cyp1a1 or Cyp1b1 or Cyp2c29 or Cyp2c38 or Cyp2c39 or Cyp2c55 or Cyp2c65 or Cyp2c66 or Cyp3a13 or Cyp3a16 or Cyp3a41a or Cyp3a41b or Cyp3a44 or Cyp3a57
   KEGG R07080; MetaNetX MNXR110788

6. benzo[a]pyrene-7,8-oxide hydrolase, EC 3.3.2.9
   benzo[a]pyrene-7,8-oxide + H2O ⇌ benzo[a]pyrene-7,8-diol  (cytosol)
   Genes: Ephx1
   KEGG R07082; MetaNetX MNXR110790

7. 7,8-dihydro-7-hydroxy-8-S-glutathionyl-benzo[a]pyrene hydrolase, EC 2.5.1.18
   benzo[a]pyrene-7,8-diol + GSH + H+ → 7,8-dihydro-7-hydroxy-8-S-glutathionyl-benzo[a]pyrene + H2O  (cytosol)
   Genes: Gm3776 or Gsta1 or Gsta2 or Gsta5 or Gstk1 or Gstm2 or Gstm4 or Gstm5 or Gstm7 or Gsto1 or Gsto2 or Gstp1 or Gstp2 or Mgst1 or Mgst2 or Mgst3
   KEGG R07084; MetaNetX MNXR110792

8. benzo[a]pyrene-7,8-diol, NADPH:oxygen oxidoreductase (RH-hydroxylating or -epoxidizing), EC 1.14.14.1
   benzo[a]pyrene-7,8-diol + H+ + NADPH + O2 → benzo[a]pyrene-7,8-dihydrodiol-9,10-oxide + H2O + NADP+  (cytosol)
   Genes: Cyp1a1 or Cyp1b1 or Cyp2c29 or Cyp2c38 or Cyp2c39 or Cyp2c55 or Cyp2c65 or Cyp2c66 or Cyp3a13 or Cyp3a16 or Cyp3a41a or Cyp3a41b or Cyp3a44 or Cyp3a57
   KEGG R07085; MetaNetX MNXR110793

9. benzpyrene,NADPH:oxygen oxidoreductase (RH-hydroxylating or -epoxidizing), EC 1.14.14.1
   benzo[a]pyrene + H+ + NADPH + O2 → benzo[a]pyrene-4,5-oxide + H2O + NADP+  (cytosol)
   Genes: Cyp1a1 or Cyp1b1 or Cyp2c29 or Cyp2c38 or Cyp2c39 or Cyp2c55 or Cyp2c65 or Cyp2c66 or Cyp3a13 or Cyp3a16 or Cyp3a41a or Cyp3a41b or Cyp3a44 or Cyp3a57
   KEGG R07081; MetaNetX MNXR110789

10. 4,5-dihydro-4-hydroxy-5-S-glutathionyl-benzo[a]pyrene glutathione-lyase (epoxide-forming), EC 2.5.1.18
   4,5-dihydro-4-hydroxy-5-S-glutathionyl-benzo[a]pyrene ⇌ benzo[a]pyrene-4,5-oxide + GSH + H+  (cytosol)
   Genes: Gm3776 or Gsta1 or Gsta2 or Gsta5 or Gstk1 or Gstm2 or Gstm4 or Gstm5 or Gstm7 or Gsto1 or Gsto2 or Gstp1 or Gstp2 or Mgst1 or Mgst2 or Mgst3
   KEGG R07083; MetaNetX MNXR110791

11. Microsomal Epoxide Hydrolase, EC 3.3.2.9
   benzo[a]pyrene-4,5-oxide + H2O → 2 H+ + Benzo[A]Pyrene-4,5-Diol  (cytosol)
   Genes: Ephx2
   MetaNetX MNXR104050

12. (1R)-hydroxy-(2R)-glutathionyl-1,2-dihydronaphthalene glutathione-lyase (epoxide-forming), EC 2.5.1.18
   (1R,2S)-naphthalene 1,2-oxide + GSH → (1R)-hydroxy-(2R)-glutathionyl-1,2-dihydronaphthalene + H+  (cytosol)
   Genes: Gm3776 or Gsta1 or Gsta2 or Gsta5 or Gstk1 or Gstm2 or Gstm4 or Gstm5 or Gstm7 or Gsto1 or Gsto2 or Gstp1 or Gstp2 or Mgst1 or Mgst2 or Mgst3
   KEGG R07002; MetaNetX MNXR110715

13. (1S)-hydroxy-(2S)-glutathionyl-1,2-dihydronaphthalene glutathione-lyase (epoxide-forming), EC 2.5.1.18
   (1S,2R)-naphthalene 1,2-oxide + GSH → (1S)-hydroxy-(2S)-glutathionyl-1,2-dihydronaphthalene + H+  (cytosol)
   Genes: Gm3776 or Gsta1 or Gsta2 or Gsta5 or Gstk1 or Gstm2 or Gstm4 or Gstm5 or Gstm7 or Gsto1 or Gsto2 or Gstp1 or Gstp2 or Mgst1 or Mgst2 or Mgst3
   KEGG R07004; MetaNetX MNXR110717

14. glutathione-S-transferase, EC 2.5.1.18
   aflatoxin B1-exo-8,9-epoxide + GSH + H+ → aflatoxin B1-exo-8,9-epoxide-GSH  (cytosol)
   Genes: Gm3776 or Gsta1 or Gsta2 or Gsta5 or Gstk1 or Gstm2 or Gstm4 or Gstm5 or Gstm7 or Gsto1 or Gsto2 or Gstp1 or Gstp2 or Mgst1 or Mgst2 or Mgst3
   KEGG R09409; MetaNetX MNXR112833

15. trichloroethene:glutathione S-(1,2-dichlorovinyl)transferase, EC 2.5.1.18
   GSH + trichloroethene → hydrochloride + S-(1,2-dichlorovinyl)glutathione  (cytosol)
   Genes: Gm3776 or Gsta1 or Gsta2 or Gsta5 or Gstk1 or Gstm2 or Gstm4 or Gstm5 or Gstm7 or Gsto1 or Gsto2 or Gstp1 or Gstp2 or Mgst1 or Mgst2 or Mgst3
   KEGG R07100; MetaNetX MNXR110808

16. 3,4-dihydro-3-hydroxy-4-S-glutathionyl bromobenzene glutathione-lyase (epoxide-forming), EC 2.5.1.18
   bromobenzene-3,4-oxide + GSH + H+ → 3,4-dihydro-3-hydroxy-4-S-glutathionyl bromobenzene  (cytosol)
   Genes: Gm3776 or Gsta1 or Gsta2 or Gsta5 or Gstk1 or Gstm2 or Gstm4 or Gstm5 or Gstm7 or Gsto1 or Gsto2 or Gstp1 or Gstp2 or Mgst1 or Mgst2 or Mgst3
   KEGG R07069; MetaNetX MNXR110777

17. 2,3-dihydro-2-S-glutathionyl-3-hydroxy bromobenzene glutathione-lyase (epoxide-forming), EC 2.5.1.18
   bromobenzene-2,3-oxide + GSH + H+ → 2,3-dihydro-2-S-glutathionyl-3-hydroxy bromobenzene  (cytosol)
   Genes: Gm3776 or Gsta1 or Gsta2 or Gsta5 or Gstk1 or Gstm2 or Gstm4 or Gstm5 or Gstm7 or Gsto1 or Gsto2 or Gstp1 or Gstp2 or Mgst1 or Mgst2 or Mgst3
   KEGG R07070; MetaNetX MNXR110778

18. 1-nitro-5-hydroxy-6-glutathionyl-5,6-dihydronaphthalene glutathione-lyase (epoxide-forming), EC 2.5.1.18
   1-nitronaphthalene-5,6-oxide + GSH + H+ → 1-nitro-5-hydroxy-6-glutathionyl-5,6-dihydronaphthalene  (cytosol)
   Genes: Gm3776 or Gsta1 or Gsta2 or Gsta5 or Gstk1 or Gstm2 or Gstm4 or Gstm5 or Gstm7 or Gsto1 or Gsto2 or Gstp1 or Gstp2 or Mgst1 or Mgst2 or Mgst3
   KEGG R07025; MetaNetX MNXR110737

19. 1-nitro-5-glutathionyl-6-hydroxy-5,6-dihydronaphthalene glutathione-lyase (epoxide-forming), EC 2.5.1.18
   1-nitronaphthalene-5,6-oxide + GSH + H+ → 1-nitro-5-glutathionyl-6-hydroxy-5,6-dihydronaphthalene  (cytosol)
   Genes: Gm3776 or Gsta1 or Gsta2 or Gsta5 or Gstk1 or Gstm2 or Gstm4 or Gstm5 or Gstm7 or Gsto1 or Gsto2 or Gstp1 or Gstp2 or Mgst1 or Mgst2 or Mgst3
   KEGG R07026; MetaNetX MNXR110738

20. 1-nitro-7-hydroxy-8-glutathionyl-7,8-dihydronaphthalene glutathione-lyase (epoxide-forming), EC 2.5.1.18
   1-nitronaphthalene-7,8-oxide + GSH + H+ → 1-nitro-7-hydroxy-8-glutathionyl-7,8-dihydronaphthalene  (cytosol)
   Genes: Gm3776 or Gsta1 or Gsta2 or Gsta5 or Gstk1 or Gstm2 or Gstm4 or Gstm5 or Gstm7 or Gsto1 or Gsto2 or Gstp1 or Gstp2 or Mgst1 or Mgst2 or Mgst3
   KEGG R07023; MetaNetX MNXR110735

21. 1-nitro-7-glutathionyl-8-hydroxy-7,8-dihydronaphthalene glutathione-lyase (epoxide-forming), EC 2.5.1.18
   1-nitronaphthalene-7,8-oxide + GSH + H+ → 1-nitro-7-glutathionyl-8-hydroxy-7,8-dihydronaphthalene  (cytosol)
   Genes: Gm3776 or Gsta1 or Gsta2 or Gsta5 or Gstk1 or Gstm2 or Gstm4 or Gstm5 or Gstm7 or Gsto1 or Gsto2 or Gstp1 or Gstp2 or Mgst1 or Mgst2 or Mgst3
   KEGG R07024; MetaNetX MNXR110736

22. S-(2,2-dichloro-1-hydroxy)ethyl-glutathione 2,2-dichloroacetaldehyde-lyase (glutathione-forming), EC 2.5.1.18
   2,2-dichloroacetaldehyde + GSH + H+ → S-(2,2-dichloro-1-hydroxy)ethyl glutathione  (cytosol)
   Genes: Gm3776 or Gsta1 or Gsta2 or Gsta5 or Gstk1 or Gstm2 or Gstm4 or Gstm5 or Gstm7 or Gsto1 or Gsto2 or Gstp1 or Gstp2 or Mgst1 or Mgst2 or Mgst3
   KEGG R07091; MetaNetX MNXR110799

23. 1,1-dichloroethylene-epoxide:glutathione S-(chloroepoxyethyl)transferase [2-(S-glutathionyl)acetyl-chloride-forming], EC 2.5.1.18
   1,1-dichloroethylene epoxide + GSH → 2-(S-glutathionyl)acetyl chloride + hydrochloride  (cytosol)
   Genes: Gm3776 or Gsta1 or Gsta2 or Gsta5 or Gstk1 or Gstm2 or Gstm4 or Gstm5 or Gstm7 or Gsto1 or Gsto2 or Gstp1 or Gstp2 or Mgst1 or Mgst2 or Mgst3
   KEGG R07092; MetaNetX MNXR110800

24. 2-(S-glutathionyl)acetyl-chloride:glutathione 2-(S-glutathionyl)acetyltransferase, EC 2.5.1.18
   2-(S-glutathionyl)acetyl chloride + GSH → 2-(S-glutathionyl)acetyl glutathione + hydrochloride  (cytosol)
   Genes: Gm3776 or Gsta1 or Gsta2 or Gsta5 or Gstk1 or Gstm2 or Gstm4 or Gstm5 or Gstm7 or Gsto1 or Gsto2 or Gstp1 or Gstp2 or Mgst1 or Mgst2 or Mgst3
   KEGG R07094; MetaNetX MNXR110802

25. MAR07095
   2-(S-glutathionyl)acetyl glutathione + H2O → 2-S-glutathionyl acetate + GSH  (cytosol)
   KEGG R07124; MetaNetX MNXR110831

26. chloroacetyl-chloride:glutathione S-chloroacetyltransferase, EC 2.5.1.18
   chloroacetyl chloride + GSH → hydrochloride + S-(2-chloroacetyl)glutathione  (cytosol)
   Genes: Gm3776 or Gsta1 or Gsta2 or Gsta5 or Gstk1 or Gstm2 or Gstm4 or Gstm5 or Gstm7 or Gsto1 or Gsto2 or Gstp1 or Gstp2 or Mgst1 or Mgst2 or Mgst3
   KEGG R07093; MetaNetX MNXR110801

27. 2-bromoacetaldehyde:glutathione S-(formylmethyl)transferase, EC 2.5.1.18
   2-bromoacetaldehyde + GSH → 2 H+ + hydrobromic acid + S-(formylmethyl)glutathione  (cytosol)
   Genes: Gm3776 or Gsta1 or Gsta2 or Gsta5 or Gstk1 or Gstm2 or Gstm4 or Gstm5 or Gstm7 or Gsto1 or Gsto2 or Gstp1 or Gstp2 or Mgst1 or Mgst2 or Mgst3
   KEGG R07116; MetaNetX MNXR110824

28. MAR07106
   3 H+ + S-(formylmethyl)glutathione → S-(2-hydroxyethyl)glutathione  (cytosol)
   KEGG R07120; MetaNetX MNXR110828

29. 1,2-dibromoethane:glutathione ethylenetransferase (episulfonium-forming)
   1,2-dibromoethane + GSH → glutathione episulfonium ion + 2 H+ + 2 hydrobromic acid  (cytosol)
   Genes: Gm3776 or Gsta1 or Gsta2 or Gsta5 or Gstk1 or Gstm2 or Gstm4 or Gstm5 or Gstm7 or Gsto1 or Gsto2 or Gstp1 or Gstp2 or Gstt2 or Mgst1 or Mgst2 or Mgst3
   KEGG R07113; MetaNetX MNXR110821

30. MAR07104
   glutathione episulfonium ion + H2O → S-(2-hydroxyethyl)glutathione  (cytosol)
   KEGG R07117; MetaNetX MNXR110825

31. MAR07094
   2-(S-glutathionyl)acetyl chloride + H2O → 2-S-glutathionyl acetate + chloride + H+  (cytosol)
   KEGG R07097; MetaNetX MNXR110805

32. chloride:hydrogen-peroxide oxidoreductase (hypochlorite-forming), EC 1.11.1.7
   H2O + hypochlorite ⇌ chloride + H+ + H2O2  (cytosol)
   Genes: Epx or Lpo or Prdx6 or Pxdn
   Evidence: PMID 10753880
   Rhea 28218; KEGG R09564; MetaNetX MNXR103687

33. naphthalene, NADPH:oxygen oxidoreductase (RH-hydroxylating or -epoxidizing), EC 1.14.14.1
   H+ + NADPH + naphthalene + O2 → (1R,2S)-naphthalene 1,2-oxide + H2O + NADP+  (cytosol)
   Genes: Cyp1a1 or Cyp1b1 or Cyp2c29 or Cyp2c38 or Cyp2c39 or Cyp2c55 or Cyp2c65 or Cyp2c66 or Cyp3a13 or Cyp3a16 or Cyp3a41a or Cyp3a41b or Cyp3a44 or Cyp3a57
   KEGG R07000; MetaNetX MNXR110713

34. (1R,2S)-naphthalene 1,2-oxide hydrolase, EC 3.3.2.9
   (1R,2S)-naphthalene 1,2-oxide + H2O → 1,2-dihydronaphthalene-1,2-diol  (cytosol)
   Genes: Ephx1
   KEGG R07013; MetaNetX MNXR110726

35. 1,2-Dihydronaphthalene-1,2-diol dehydrogenase, EC 1.3.1.20
   1,2-dihydronaphthalene-1,2-diol + NADP+ → H+ + NADPH + naphthalene-1,2-diol  (cytosol)
   Genes: Akr1c20 or Akr1c6 or Dhdh
   KEGG R07015; MetaNetX MNXR97389

36. MAR07006
   naphthalene-1,2-diol → 1,2-naphthoquinone + 2 H+  (cytosol)
   KEGG R07017; MetaNetX MNXR110729

37. 1,2-Dihydronaphthalene-1,2-diol, NADPH:oxygen oxidoreductase (RH-hydroxylating or -epoxidizing)
   1,2-dihydronaphthalene-1,2-diol + H+ + NADPH + O2 → 1,2-dihydroxy-3,4-epoxy-1,2,3,4-tetrahydronaphthalene + H2O + NADP+  (cytosol)
   KEGG R07016; MetaNetX MNXR110728

38. MAR07008
   (1R,2S)-naphthalene 1,2-oxide → 1-naphthol  (cytosol)
   KEGG R07009; MetaNetX MNXR110722

39. MAR07009
   1-naphthol + H+ + NADPH + O2 → 1,4-dihydroxynaphthalene + H2O + NADP+  (cytosol)
   KEGG R07018; MetaNetX MNXR110730

40. MAR07010
   1,4-dihydroxynaphthalene → 1,4-naphthoquinone + 2 H+  (cytosol)
   KEGG R07019; MetaNetX MNXR110731

41. MAR07011
   (1R,2S)-naphthalene 1,2-oxide → 2-naphthol  (cytosol)
   KEGG R07011; MetaNetX MNXR110724

42. beta-Naphthol, NADPH:oxygen oxidoreductase (RH-hydroxylating or -epoxidizing)
   2-naphthol + H+ + NADPH + O2 → H2O + NADP+ + naphthalene-1,2-diol  (cytosol)
   KEGG R07020; MetaNetX MNXR110732

43. Naphthalene, NADPH:oxygen oxidoreductase (RH-hydroxylating or -epoxidizing), EC 1.14.14.1
   H+ + NADPH + naphthalene + O2 → (1S,2R)-naphthalene 1,2-oxide + H2O + NADP+  (cytosol)
   Genes: Cyp1a1 or Cyp1b1 or Cyp2c29 or Cyp2c38 or Cyp2c39 or Cyp2c55 or Cyp2c65 or Cyp2c66 or Cyp3a13 or Cyp3a16 or Cyp3a41a or Cyp3a41b or Cyp3a44 or Cyp3a57
   KEGG R07001; MetaNetX MNXR110714

44. (1S,2R)-naphthalene 1,2-oxide hydrolase, EC 3.3.2.9
   (1S,2R)-naphthalene 1,2-oxide + H2O → 1,2-dihydronaphthalene-1,2-diol  (cytosol)
   Genes: Ephx1
   KEGG R07014; MetaNetX MNXR110727

45. MAR07015
   (1S,2R)-naphthalene 1,2-oxide → 1-naphthol  (cytosol)
   KEGG R07010; MetaNetX MNXR110723

46. MAR07016
   (1S,2R)-naphthalene 1,2-oxide → 2-naphthol  (cytosol)
   KEGG R07012; MetaNetX MNXR110725

47. MAR07017, EC 1.14.14.1
   aflatoxin B1 + H+ + NADPH + O2 → aflatoxin Q1 + H2O + NADP+  (cytosol)
   Genes: Cyp1a1 or Cyp1b1 or Cyp2c29 or Cyp2c38 or Cyp2c39 or Cyp2c55 or Cyp2c65 or Cyp2c66 or Cyp3a13 or Cyp3a16 or Cyp3a41a or Cyp3a41b or Cyp3a44 or Cyp3a57
   KEGG R09404; MetaNetX MNXR112828

48. MAR07018, EC 1.14.14.1
   aflatoxin B1 + H+ + NADPH + O2 → aflatoxin M1 + H2O + NADP+  (cytosol)
   Genes: Cyp1a2
   KEGG R09405; MetaNetX MNXR112829

49. MAR07019, EC 1.14.14.1
   aflatoxin M1 + H+ + NADPH + O2 ⇌ aflatoxin M1-8,9-epoxide + H2O + NADP+  (cytosol)
   Genes: Cyp1a1 or Cyp1b1 or Cyp2c29 or Cyp2c38 or Cyp2c39 or Cyp2c55 or Cyp2c65 or Cyp2c66 or Cyp3a13 or Cyp3a16 or Cyp3a41a or Cyp3a41b or Cyp3a44 or Cyp3a57
   KEGG R09406; MetaNetX MNXR112830

50. MAR07020, EC 1.14.14.1
   aflatoxin B1 + H+ + NADPH + O2 → aflatoxin B1-endo-8,9-epoxide + H2O + NADP+  (cytosol)
   Genes: Cyp1a2
   KEGG R09407; MetaNetX MNXR112831

51. MAR07021, EC 1.14.14.1
   aflatoxin B1 + H+ + NADPH + O2 → aflatoxin B1-exo-8,9-epoxide + H2O + NADP+  (cytosol)
   Genes: Cyp1a1 or Cyp1b1 or Cyp2c29 or Cyp2c38 or Cyp2c39 or Cyp2c55 or Cyp2c65 or Cyp2c66 or Cyp3a13 or Cyp3a16 or Cyp3a41a or Cyp3a41b or Cyp3a44 or Cyp3a57
   KEGG R09408; MetaNetX MNXR112832

52. epoxide hydrolase, EC 3.3.2.9
   aflatoxin B1-exo-8,9-epoxide + H2O → aflatoxin B1 diol  (cytosol)
   Genes: Ephx1
   KEGG R09410; MetaNetX MNXR112834

53. MAR07024
   aflatoxin B1 diol → aflatoxin B1 dialdehyde + H+  (cytosol)
   KEGG R09411; MetaNetX MNXR112835

54. MAR07025, EC 1.1.1.11
   aflatoxin B1 dialdehyde + 2 H+ → 1,2,3,4-tetrahydro-alpha,7-dihydroxy-beta-(hydroxymethyl)-9-methoxy-3,4-dioxocyclopenta[c][1]benzopyran-6-propanal  (cytosol)
   Genes: Akr7a5
   KEGG R09412; MetaNetX MNXR112836

55. MAR07026, EC 1.1.1.11
   1,2,3,4-tetrahydro-alpha,7-dihydroxy-beta-(hydroxymethyl)-9-methoxy-3,4-dioxocyclopenta[c][1]benzopyran-6-propanal + 3 H+ → 6-[2,3-dihydroxy-1-(hydroxymethyl)propyl]-1,2-dihydro-7-hydroxy-9-methoxy-cyclopenta[c][1]benzopyran-3,4-dione  (cytosol)
   Genes: Akr7a5
   KEGG R09414; MetaNetX MNXR112838

56. MAR07027, EC 1.1.1.11
   aflatoxin B1 dialdehyde + 2 H+ → alpha-(1,2-dihydroxyethyl)-1,2,3,4-tetrahydro-7-hydroxy-9-methoxy-3,4-dioxocyclopenta[c][1]benzopyran-6-acetaldehyde  (cytosol)
   Genes: Akr7a5
   KEGG R09413; MetaNetX MNXR112837

57. MAR07028, EC 1.1.1.11
   alpha-(1,2-dihydroxyethyl)-1,2,3,4-tetrahydro-7-hydroxy-9-methoxy-3,4-dioxocyclopenta[c][1]benzopyran-6-acetaldehyde + 3 H+ → 6-[2,3-dihydroxy-1-(hydroxymethyl)propyl]-1,2-dihydro-7-hydroxy-9-methoxy-cyclopenta[c][1]benzopyran-3,4-dione  (cytosol)
   Genes: Akr7a5
   KEGG R09415; MetaNetX MNXR112839

58. trichloroethene, NADPH:oxygen oxidoreductase (RH-hydroxylating or -epoxidizing), EC 1.14.14.1
   H+ + NADPH + O2 + trichloroethene → H2O + NADP+ + TAG epoxide  (cytosol)
   Genes: Cyp1a1 or Cyp1b1 or Cyp2c29 or Cyp2c38 or Cyp2c39 or Cyp2c55 or Cyp2c65 or Cyp2c66 or Cyp3a13 or Cyp3a16 or Cyp3a41a or Cyp3a41b or Cyp3a44 or Cyp3a57
   KEGG R07098; MetaNetX MNXR110806

59. MAR07031
   TAG epoxide → dichloroacetyl chloride  (cytosol)
   KEGG R07102; MetaNetX MNXR110810

60. MAR07032
   dichloroacetyl chloride + 2 NADPH + O2 → chloride + dichloroacetate + H2O + 2 NADP+  (cytosol)
   KEGG R07103; MetaNetX MNXR110811

61. trichloroethene, NADPH:oxygen oxidoreductase (RH-hydroxylating or -epoxidizing), EC 1.14.14.1
   H+ + NADPH + O2 + trichloroethene → chloral + H2O + NADP+  (cytosol)
   Genes: Cyp1a1 or Cyp1b1 or Cyp2c29 or Cyp2c38 or Cyp2c39 or Cyp2c55 or Cyp2c65 or Cyp2c66 or Cyp3a13 or Cyp3a16 or Cyp3a41a or Cyp3a41b or Cyp3a44 or Cyp3a57
   KEGG R07099; MetaNetX MNXR110807

62. MAR07034
   chloral + H2O → chloral hydrate  (cytosol)
   KEGG R07101; MetaNetX MNXR110809

63. Chloral:NAD(P)+ oxidoreductase, EC 1.2.1.5
   chloral hydrate + NAD+ → 2 H+ + NADH + trichloroacetate  (cytosol)
   Genes: Aldh1a3 or Aldh3a1 or Aldh3b1 or Aldh3b2 or Aldh3b3
   KEGG R07104; MetaNetX MNXR110812

64. MAR07037
   NADPH + trichloroacetate → chloride + dichloroacetate + NADP+  (cytosol)
   KEGG R07123; MetaNetX MNXR110830

65. trichloroethanol:NAD+ oxidoreductase, EC 1.1.1.1
   chloral hydrate + H+ + NADH → H2O + NAD+ + trichloroethanol  (cytosol)
   Genes: Adh1 or Adh4 or Adh5 or Adh6b or Adh7 or Adhfe1
   KEGG R07105; MetaNetX MNXR110813

66. trichloroethanol, NADPH:oxygen oxidoreductase (RH-hydroxylating or -epoxidizing), EC 1.14.14.1
   H+ + 2 NADPH + 2 O2 + trichloroethanol → 3 H2O + 2 NADP+ + trichloroacetate  (cytosol)
   Genes: Cyp1a1 or Cyp1b1 or Cyp2c29 or Cyp2c38 or Cyp2c39 or Cyp2c55 or Cyp2c65 or Cyp2c66 or Cyp3a13 or Cyp3a16 or Cyp3a41a or Cyp3a41b or Cyp3a44 or Cyp3a57
   KEGG R07107; MetaNetX MNXR110815

67. UDP-glucuronate beta-D-glucuronosyltransferase, EC 2.4.1.17
   trichloroethanol + UDP-glucuronate → H+ + trichloroethanol glucuronide + UDP  (cytosol)
   Genes: Ugt1a1 or Ugt1a2 or Ugt1a5 or Ugt1a6a or Ugt1a6b or Ugt1a9 or Ugt2a1 or Ugt2a3 or Ugt2b1 or Ugt3a1 or Ugt3a2
   KEGG R07106; MetaNetX MNXR110814

68. bromobenzene, NADPH:oxygen oxidoreductase (RH-hydroxylating or -epoxidizing), EC 1.14.14.1
   bromobenzene + H+ + NADPH + O2 → bromobenzene-3,4-oxide + H2O + NADP+  (cytosol)
   Genes: Cyp1a1 or Cyp1b1 or Cyp2c29 or Cyp2c38 or Cyp2c39 or Cyp2c55 or Cyp2c65 or Cyp2c66 or Cyp3a13 or Cyp3a16 or Cyp3a41a or Cyp3a41b or Cyp3a44 or Cyp3a57
   KEGG R07066; MetaNetX MNXR110774

69. bromobenzene-3,4-oxide hydrolase, EC 3.3.2.9
   bromobenzene-3,4-oxide + H2O → bromobenzene-3,4-dihydrodiol  (cytosol)
   Genes: Ephx1
   KEGG R07071; MetaNetX MNXR110779

70. MAR07047
   bromobenzene-3,4-dihydrodiol → 4-bromocatechol + 2 H+  (cytosol)
   KEGG R07078; MetaNetX MNXR110786

71. MAR07046
   4-bromocatechol → 4-bromo-3,5-cyclohexadiene-1,2-dione + 2 H+  (cytosol)
   KEGG R07077; MetaNetX MNXR110785

72. MAR07043
   bromobenzene-3,4-oxide → 4-bromophenol  (cytosol)
   KEGG R07073; MetaNetX MNXR110781

73. 4-bromophenol, NADPH:oxygen oxidoreductase (RH-hydroxylating or -epoxidizing), EC 1.14.14.1
   4-bromophenol + H+ + NADPH + O2 → 4-bromophenol-2,3-epoxide + H2O + NADP+  (cytosol)
   Genes: Cyp2e1
   KEGG R07075; MetaNetX MNXR110783

74. MAR07045
   4-bromophenol-2,3-epoxide → 4-bromocatechol  (cytosol)
   KEGG R07076; MetaNetX MNXR110784